One subsystem of Path2Models BMID000000140209, a genome-scale metabolic model of Frankia sp. (strain EuI1c): 8 reactions and 12 genes.
The model assigns no subsystems; reactions are grouped by the KEGG pathway of their KEGG reaction, so a group may be only a fragment of its pathway. Arrows are two-way because the pipeline did not curate directions.

- H2O + (S)-DNPA ⇌ 2-((1R,3S),-1',9'-dihydroxy-1'-methyl-10'-oxo-3',4',5',10'-tetrahydro-1H-benzo[g]isochromen-3'-yl)acetate in the intracellular. R09308 (EC 4.2.1.-), encoded by FraEuI1c_1316 or FraEuI1c_1307. KEGG R09308.
- (S)-4-(3'-acetyl-5'-hydroxy-4'-oxo-1',4'-dihydronapthalen-2'-yl)-3-hydroxybutanoate ⇌ 2-((1R,3S),-1',9'-dihydroxy-1'-methyl-10'-oxo-3',4',5',10'-tetrahydro-1H-benzo[g]isochromen-3'-yl)acetate in the intracellular. R09307, encoded by FraEuI1c_1307. KEGG R09307.
- H(+) + NADPH + Octaketide bicyclic intermediate ⇌ NADP(+) + (S)-4-(3'-acetyl-5'-hydroxy-4'-oxo-1',4'-dihydronapthalen-2'-yl)-3-hydroxybutanoate in the intracellular. R09306 (EC 1.1.1.-), encoded by FraEuI1c_1307. KEGG R09306.
- H2O + Octaketide bicyclic intermediate ⇌ 7,9,12-Octaketide intermediate 3 in the intracellular. R09305 (EC 4.-.-.-), encoded by FraEuI1c_1321. KEGG R09305.
- H2O + flavin mononucleotide + Dihydrokalafungin ⇌ FMNH2 + dioxygen + 5-Deoxodihydrokalafungin in the intracellular. R09314 (EC 1.14.14.-), encoded by FraEuI1c_1309. KEGG R09314.
- H2O + Dihydrokalafungin ⇌ dioxygen + 5-Deoxodihydrokalafungin in the intracellular. R06696, encoded by FraEuI1c_1309. KEGG R06696.
- DHK-OH + H2O + flavin mononucleotide ⇌ Dihydrokalafungin dihydroquinone form + FMNH2 + dioxygen in the intracellular. dihydrokalafungin-dihydroquinone,FMNH2:oxygen oxidoreductase (hydroxylating) (EC 1.14.14.-), encoded by FraEuI1c_1309. KEGG R09313.
- 2 H(+) + NADH(2-) + flavin mononucleotide ⇌ FMNH2 + NAD(+) in the intracellular. FMNH2:NAD+ oxidoreductase (EC 1.5.1.-, 1.5.1.29, 1.5.1.39, 1.5.1.41, 1.5.1.42), encoded by FraEuI1c_4561 or FraEuI1c_5787 or FraEuI1c_6726 or MetaCyc_GHN6_3599_MONOMER or MetaCyc_GHN6_4159_MONOMER or MetaCyc_GHN6_4458_MONOMER or MetaCyc_GHN6_4707_MONOMER or MetaCyc_GHN6_4708_MONOMER. KEGG R05705.

Genes: FraEuI1c_1316, FraEuI1c_1307, FraEuI1c_1321, FraEuI1c_1309, FraEuI1c_4561, FraEuI1c_5787, FraEuI1c_6726, MetaCyc_GHN6_3599_MONOMER, MetaCyc_GHN6_4159_MONOMER, MetaCyc_GHN6_4458_MONOMER, MetaCyc_GHN6_4707_MONOMER, MetaCyc_GHN6_4708_MONOMER

Subsystem: Biosynthesis of type II polyketide products